Cardiolipin Biosynthesis CL(16:0/i-19:0/24:0/i-24:0) (SMP0209083)

Organism: Homo sapiens
Category: Metabolic

Description
Cardiolipin (CL) is an important component of the inner mitochondrial membrane where it constitutes about 20% of the total lipid composition. It is essential for the optimal function of numerous enzymes that are involved in mitochondrial energy metabolism (Wikipedia). Cardiolipin biosynthesis occurs mainly in the mitochondria, but there also exists an alternative synthesis route for CDP-diacylglycerol that takes place in the endoplasmic reticulum. This second route may supplement this pathway. All membrane-localized enzymes are coloured dark green in the image. First, dihydroxyacetone phosphate (or glycerone phosphate) from glycolysis is used by the cytosolic enzyme glycerol-3-phosphate dehydrogenase [NAD(+)] to synthesize sn-glycerol 3-phosphate. Second, the mitochondrial outer membrane enzyme glycerol-3-phosphate acyltransferase esterifies an acyl-group to the sn-1 position of sn-glycerol 3-phosphate to form 1-acyl-sn-glycerol 3-phosphate (lysophosphatidic acid or LPA). Third, the enzyme 1-acyl-sn-glycerol-3-phosphate acyltransferase converts LPA into phosphatidic acid (PA or 1,2-diacyl-sn-glycerol 3-phosphate) by esterifying an acyl-group to the sn-2 position of the glycerol backbone. PA is then transferred to the inner mitochondrial membrane to continue cardiolipin synthesis. Fourth, magnesium-dependent phosphatidate cytidylyltransferase catalyzes the conversion of PA into CDP-diacylglycerol. Fifth, CDP-diacylglycerol--glycerol-3-phosphate 3-phosphatidyltransferase synthesizes phosphatidylglycerophosphate (PGP). Sixth, phosphatidylglycerophosphatase and protein-tyrosine phosphatase dephosphorylates PGP to form phosphatidylglycerol (PG). Last, cardiolipin synthase catalyzes the synthesis of cardiolipin by transferring a phosphatidyl group from a second CDP-diacylglycerol to PG. It requires a divalent metal cation cofactor.

References
PMID 16678169, PMID 21173190, PMID 22409430, PMID 16460752, PMID 24549054, PMID 7772607, PMID 14702039, PMID 17974005